AGORA2 Plesiomonas shigelloides 302 73: Tyrosine metabolism
Organism: Plesiomonas shigelloides 302 73
6 reactions and 9 genes.
Reactions are grouped by the subsystem they have in other AGORA2 strains.

- 3,4-Dihydroxymandelaldehyde + H+ + NADH <=> 3,4-Dihydroxyphenylethyleneglycol + NAD+ in the cytoplasm. 3, 4-Dihydroxyphenylethyleneglycol:NAD+ Oxidoreductase (EC 1.1.1.1), encoded by g.31988.CDS.1828 or g.31988.CDS.315.
- L-Arogenate + NAD+ <=> CO2 + NADH + L-tyrosine in the cytoplasm. Arogenate dehydrogenase (NAD+) (EC 1.3.1.43), encoded by 1315976.3.2596_10_23.peg.
- S-Adenosyl-L-methionine + NADPH + L-tyrosine <=> 5-Deoxyadenosine + H+ + Iminoglycine + L-methionine + NADP+ + p-Cresol in the cytoplasm. 2-iminoacetate synthase, encoded by 1315976.3.1395.peg.
- 2-Oxoglutarate + L-tyrosine <=> 3-(4-hydroxyphenyl)pyruvate + L-glutamate in the cytoplasm. Tyrosine Transaminase (EC 2.6.1.1, 2.6.1.5, 2.6.1.57, 2.6.1.9), encoded by 1315976.3.154_21.peg or 1315976.3.2291_17.peg or 1315976.3.2314_21.peg or 1315976.3.2439_20.peg.
- NAD+ + Prephenate => 3-(4-hydroxyphenyl)pyruvate + CO2 + NADH in the cytoplasm. prephenate dehydrogenase (EC 1.3.1.12), encoded by 1315976.3.2596_10_23.peg.
- NADP+ + Prephenate => 3-(4-hydroxyphenyl)pyruvate + CO2 + NADPH in the cytoplasm. PrephenateNADP+ oxidoreductase(decarboxylating) (EC 1.3.1.13), encoded by g.31988.CDS.2701.